KBase model GCF_000953215.1: Alanine, aspartate and glutamate metabolism
Organism: [Clostridium] cellulosi
11 reactions and 15 genes.
The model file names no subsystems; reactions are grouped by the subsystem or pathway that their identifiers have in BiGG, VMH, KEGG or MetaCyc, so a group may be only a fragment of its pathway.

- H2O + O2 + L-Aspartate → NH3 + H2O2 + Oxaloacetate in the cytosol. L-Aspartic acid:oxygen oxidoreductase (deaminating) (EC 1.4.3.16, 1.4.3.2), encoded by CCDG5_RS09285.
- 2-Oxoglutarate + L-Aspartate ⇌ L-Glutamate + Oxaloacetate in the cytosol. L-Aspartate:2-oxoglutarate aminotransferase (EC 2.6.1.1), encoded by CCDG5_RS06710 and CCDG5_RS06090 and CCDG5_RS05390.
- L-Glutamine + D-fructose-6-phosphate ⇌ L-Glutamate + D-Glucosamine phosphate in the cytosol. L-glutamine:D-fructose-6-phosphate isomerase (deaminating) (EC 2.6.1.16), encoded by CCDG5_RS05515.
- ATP + NH3 + L-Glutamate → ADP + Phosphate + L-Glutamine + H+ in the cytosol. L-Glutamate:ammonia ligase (ADP-forming) (EC 6.3.1.2), encoded by (CCDG5_RS03880 and CCDG5_RS01410) or CCDG5_RS02605.
- H2O + ATP + L-Aspartate + L-Glutamine → PPi + AMP + L-Glutamate + 2 H+ + L-Asparagine in the cytosol. L-aspartate:L-glutamine amido-ligase (AMP-forming) (EC 6.3.5.4), encoded by CCDG5_RS01575.
- H2O + NADP + L-Glutamate ⇌ NADPH + NH3 + 2-Oxoglutarate + H+ in the cytosol. L-Glutamate:NADP+ oxidoreductase (deaminating) (EC 1.4.1.3, 1.4.1.4), encoded by CCDG5_RS04215.
- NADP + 2 L-Glutamate ⇌ NADPH + 2-Oxoglutarate + L-Glutamine + H+ in the cytosol. L-Glutamate:NADP+ oxidoreductase (transaminating) (EC 1.4.1.13), encoded by CCDG5_RS04795 and CCDG5_RS03890.
- H2O + L-Glutamine → NH3 + L-Glutamate in the cytosol. L-Glutamine amidohydrolase (EC 3.5.1.2, 3.5.1.38, 6.3.5.4), encoded by CCDG5_RS03030.
- ATP + L-Aspartate + Citrulline ⇌ PPi + AMP + 2 H+ + L-Argininosuccinate in the cytosol. L-Citrulline:L-aspartate ligase (AMP-forming) (EC 6.3.4.5), encoded by CCDG5_RS08405.
- L-Argininosuccinate ⇌ L-Arginine + Fumarate in the cytosol. 2-(Nomega-L-arginino)succinate arginine-lyase (fumarate-forming) (EC 4.3.2.1), encoded by CCDG5_RS08400.
- NADH + NH3 + Pyruvate + H+ → H2O + NAD + L-Alanine in the cytosol. L-Alanine:NAD+ oxidoreductase (deaminating) (EC 1.4.1.1), no gene assigned.